A KEGG organism pathway
Organism: Malania oleifera (Eukaryotes > Plants > Eudicots > Ximeniaceae) (part 13 of 13)
The steps and any description are KEGG's general ones. This genome's genes are matched to them by orthology.

## Further reactions
* L-Selenomethionine <=> Selenomethionyl-tRNA(Met). ATP + L-Selenomethionine + tRNA(Met) <=> AMP + Diphosphate + Selenomethionyl-tRNA(Met) (R04773, EC 6.1.1.10). Catalysed by methionyl-tRNA synthetase: 131145526, 131151148.
* GA1 <=> GA2. GA1 + H2O <=> GA2 + D-Galactose (R05112, EC 3.2.1.23). Catalysed by beta-galactosidase: 131164927.
* GA2 <=> Lactosylceramide. GA2 + H2O <=> Lactosylceramide + N-Acetyl-D-galactosamine (R03492, EC 3.2.1.52). Catalysed by hexosaminidase: 131152066, 131153094, 131165581.
* Guanosine 3'-phosphate <=> Guanosine. Guanosine 3'-phosphate + H2O <=> Guanosine + Orthophosphate (R02148, EC 3.1.3.6). Catalysed by 5'/3'-nucleotidase: 131151076, 131164939.
* trans-3-Chloroacrylic acid <=> trans-3-Chloroallyl aldehyde. trans-3-Chloroallyl aldehyde + H2O <=> trans-3-Chloroacrylic acid + 2 H+ (R05237, EC 1.2.1.3). Catalysed by aldehyde dehydrogenase (NAD+): 131144348, 131145464, 131147861, 131148976, 131160208, 131161962, 131164840, 131168043.
* trans-3-Chloroallyl aldehyde <=> trans-3-Chloro-2-propene-1-ol. trans-3-Chloro-2-propene-1-ol + NAD+ <=> trans-3-Chloroallyl aldehyde + NADH + H+ (R05233, EC 1.1.1.1). Catalysed by alcohol dehydrogenase: 131157837; S-(hydroxymethyl)glutathione dehydrogenase / alcohol dehydrogenase: 131155154, 131162007, 131162163, 131162165, 131162166, 131162167.
* cis-3-Chloroacrylic acid <=> cis-3-Chloroallyl aldehyde. cis-3-Chloroallyl aldehyde + H2O <=> cis-3-Chloroacrylic acid + 2 H+ (R05238, EC 1.2.1.3). Catalysed by aldehyde dehydrogenase (NAD+): 131144348, 131145464, 131147861, 131148976, 131160208, 131161962, 131164840, 131168043.
* cis-3-Chloroallyl aldehyde <=> cis-3-Chloro-2-propene-1-ol. cis-3-Chloro-2-propene-1-ol + NAD+ <=> cis-3-Chloroallyl aldehyde + NADH + H+ (R05234, EC 1.1.1.1). Catalysed by alcohol dehydrogenase: 131157837; S-(hydroxymethyl)glutathione dehydrogenase / alcohol dehydrogenase: 131155154, 131162007, 131162163, 131162165, 131162166, 131162167.
* Chloroacetic acid <=> Chloroacetaldehyde. Chloroacetaldehyde + NAD+ + H2O <=> Chloroacetic acid + NADH + H+ (R05286, EC 1.2.1.3). Catalysed by aldehyde dehydrogenase (NAD+): 131144348, 131145464, 131147861, 131148976, 131160208, 131161962, 131164840, 131168043.
* 1-Phosphatidyl-1D-myo-inositol 3,5-bisphosphate <=> 1-Phosphatidyl-1D-myo-inositol 3-phosphate. ATP + 1-Phosphatidyl-1D-myo-inositol 3-phosphate <=> ADP + 1-Phosphatidyl-1D-myo-inositol 3,5-bisphosphate (R05802, EC 2.7.1.150). Catalysed by 1-phosphatidylinositol-3-phosphate 5-kinase: 131154039, 131161809, 131167134.
* L-Allothreonine <=> Glycine. L-Allothreonine <=> Glycine + Acetaldehyde (R06171, EC 4.1.2.48). Catalysed by threonine aldolase: 131152720.
* Kaempferol <=> Quercetin. Kaempferol + [Reduced NADPH---hemoprotein reductase] + Oxygen <=> Quercetin + [Oxidized NADPH---hemoprotein reductase] + H2O (R06538, EC 1.14.14.82). Catalysed by flavonoid 3'-monooxygenase: 131145532.
* Cyanidin <=> Leucocyanidin. Cyanidin + Succinate + CO2 + 2 H2O <=> Leucocyanidin + 2-Oxoglutarate + Oxygen + H+ (R05036, EC 1.14.20.4). Catalysed by anthocyanidin synthase: 131164082.
* Leucocyanidin <=> Taxifolin. Leucocyanidin + NADP+ <=> Taxifolin + NADPH + H+ (R03636, EC 1.1.1.219). Catalysed by bifunctional dihydroflavonol 4-reductase/flavanone 4-reductase: 131163051, 131163053.
* Leucocyanidin <=> Taxifolin. Leucocyanidin + 2-Oxoglutarate + Oxygen <=> Taxifolin + Succinate + CO2 + H2O (R05723, EC 1.14.20.4). Catalysed by anthocyanidin synthase: 131164082.
* 1-(1-Alkenyl)-sn-glycero-3-phosphoethanolamine <=> O-1-Alk-1-enyl-2-acyl-sn-glycero-3-phosphoethanolamine. O-1-Alk-1-enyl-2-acyl-sn-glycero-3-phosphoethanolamine + H2O <=> 1-(1-Alkenyl)-sn-glycero-3-phosphoethanolamine + Carboxylate (R07379, EC 3.1.1.4). Catalysed by secretory phospholipase A2: 131165922; TAG lipase / steryl ester hydrolase / phospholipase A2 / LPA acyltransferase: 131167781.
* Teasterone <=> Cathasterone. Cathasterone + Oxygen + Reduced acceptor <=> Teasterone + H2O + Acceptor (R07431, EC 1.14.-.-). Catalysed by 3-epi-6-deoxocathasterone 23-monooxygenase: 131155914; 3-epi-6-deoxocathasterone 23-monooxygenase: 131164909.
* Cathasterone <=> 6-Oxocampestanol. 6-Oxocampestanol + Oxygen + NADPH <=> Cathasterone + NADP+ + H2O (R07430, EC 1.14.13.-). Catalysed by steroid 22S-hydroxylase: 131162668.
* Campestanol <=> 6-Deoxocathasterone. Campestanol + Oxygen + [Reduced NADPH---hemoprotein reductase] <=> 6-Deoxocathasterone + [Oxidized NADPH---hemoprotein reductase] + H2O (R07454, EC 1.14.14.178). Catalysed by steroid 22S-hydroxylase: 131162668; steroid 22S-hydroxylase: 131168519.
* Typhasterol <=> Castasterone. Typhasterol + NADPH + H+ + Oxygen <=> Castasterone + NADP+ + H2O (R07470, EC 1.14.-.-). Catalysed by typhasterol/6-deoxotyphasterol 2alpha-hydroxylase: 131163910, 131163911.
* Abscisic acid glucose ester <=> Abscisate. Abscisate + UDP-glucose <=> Abscisic acid glucose ester + UDP (R07575, EC 2.4.1.263). Catalysed by abscisate beta-glucosyltransferase: 131154881, 131154882, 131154883, 131155867.
* 9-cis-Retinol <=> 9-cis-Retinal. 9-cis-Retinol + NADP+ <=> 9-cis-Retinal + NADPH + H+ (R08383, EC 1.1.1.-). Catalysed by dehydrogenase/reductase SDR family member 4: 131152810.
* N-Acetyl-D-galactosamine <=> N-Acetyl-alpha-D-galactosamine 1-phosphate. N-Acetyl-D-galactosamine + ATP <=> N-Acetyl-alpha-D-galactosamine 1-phosphate + ADP (R08967, EC 2.7.1.157). Catalysed by N-acetylgalactosamine kinase: 131150875.
* 7(1)-Hydroxychlorophyll a <=> Chlorophyll b. 7(1)-Hydroxychlorophyll a + NAD+ <=> Chlorophyll b + NADH + H+ (R09069, EC 1.1.1.294). Catalysed by chlorophyll(ide) b reductase: 131158853, 131165849.
* Chlorophyll b <=> Chlorophyllide b. Chlorophyllide b + Phytyl diphosphate <=> Chlorophyll b + Diphosphate (R09067, EC 2.5.1.62). Catalysed by chlorophyll/bacteriochlorophyll a synthase: 131167770.
* Chlorophyll b <=> Chlorophyllide b. Chlorophyll b + H2O <=> Chlorophyllide b + Phytol (R09068, EC 3.1.1.14). Catalysed by chlorophyllase: 131151759, 131151760.
* 7(1)-Hydroxychlorophyll a <=> Chlorophyll b. 7(1)-Hydroxychlorophyll a + NADP+ <=> Chlorophyll b + NADPH + H+ (R09070, EC 1.1.1.294). Catalysed by chlorophyll(ide) b reductase: 131158853, 131165849.
* 7(1)-Hydroxychlorophyll a <=> Chlorophyll a. 7(1)-Hydroxychlorophyll a + 2 Reduced ferredoxin + 2 H+ <=> Chlorophyll a + 2 Oxidized ferredoxin + H2O (R09071, EC 1.17.7.2). Catalysed by 7-hydroxymethyl chlorophyll a reductase: 131151751.
* Links Long-chain acyl-CoA and CoA. Long-chain acyl-CoA + H2O <=> Long-chain fatty acid + CoA (R09450, EC 3.1.2.2). Catalysed by acyl-coenzyme A thioesterase 1/2/4: 131166183.
* Leukotriene C4 <=> Leukotriene D4. Leukotriene C4 + H2O <=> Leukotriene D4 + L-Glutamate (R09875, EC 3.4.19.14). Catalysed by gamma-glutamyltranspeptidase / glutathione hydrolase / leukotriene-C4 hydrolase: 131157475, 131159907, 131160504.
* Linamarin <=> Acetone cyanohydrin. Linamarin + H2O <=> Acetone cyanohydrin + beta-D-Glucose (R10040, EC 3.2.1.21). Catalysed by beta-glucosidase: 131144037, 131144038, 131144324, 131152739, 131155700, 131159242, 131159245, 131159246, 131159247, 131159248, 131159249, 131161374, 131167507, 131167510, 131167512; beta-glucosidase: 131147716, 131149786, 131149787, 131151936, 131166298, 131166577; beta-glucosidase: 131150735, 131160182, 131164849.
* Very-long-chain (3R)-3-hydroxyacyl-CoA <=> Very-long-chain 3-oxoacyl-CoA. Very-long-chain (3R)-3-hydroxyacyl-CoA + NADP+ <=> Very-long-chain 3-oxoacyl-CoA + NADPH + H+ (R10826, EC 1.1.1.330). Catalysed by 17beta-estradiol 17-dehydrogenase / very-long-chain 3-oxoacyl-CoA reductase: 131144665, 131144666, 131144667, 131155326.
* Very-long-chain (3R)-3-hydroxyacyl-CoA <=> Very-long-chain trans-2,3-dehydroacyl-CoA. Very-long-chain (3R)-3-hydroxyacyl-CoA <=> Very-long-chain trans-2,3-dehydroacyl-CoA + H2O (R10827, EC 4.2.1.134). Catalysed by very-long-chain (3R)-3-hydroxyacyl-CoA dehydratase: 131148486, 131157509.
* 1-Phosphatidyl-1D-myo-inositol 3,5-bisphosphate <=> 1-Phosphatidyl-1D-myo-inositol 5-phosphate. 1-Phosphatidyl-1D-myo-inositol 3,5-bisphosphate + H2O <=> 1-Phosphatidyl-1D-myo-inositol 5-phosphate + Orthophosphate (R10928, EC 3.1.3.95). Catalysed by myotubularin-related protein 1/2: 131165598.
* (S)-2-Aminobutanoate <=> 2-Oxobutanoate. (S)-2-Aminobutanoate + 2-Oxoglutarate <=> 2-Oxobutanoate + L-Glutamate (R10991, EC 2.6.1.42). Catalysed by branched-chain amino acid aminotransferase: 131146290, 131161839.
* (S)-2-Aminobutanoate <=> 2-Oxobutanoate. L-Alanine + 2-Oxobutanoate <=> Pyruvate + (S)-2-Aminobutanoate (R10992, EC 2.6.1.44). Catalysed by alanine-glyoxylate transaminase / (R)-3-amino-2-methylpropionate-pyruvate transaminase: 131159205, 131159499, 131162525.
* (S)-2-Aminobutanoate <=> gamma-L-Glutamyl-L-2-aminobutyrate. ATP + L-Glutamate + (S)-2-Aminobutanoate <=> ADP + Orthophosphate + gamma-L-Glutamyl-L-2-aminobutyrate (R10993, EC 6.3.2.2). Catalysed by glutamate---cysteine ligase: 131164833.
* gamma-L-Glutamyl-L-2-aminobutyrate <=> Ophthalmate. ATP + gamma-L-Glutamyl-L-2-aminobutyrate + Glycine <=> ADP + Orthophosphate + Ophthalmate (R10994, EC 6.3.2.3). Catalysed by glutathione synthase: 131154001.
* 1-Phosphatidyl-1D-myo-inositol 3,5-bisphosphate <=> 1-Phosphatidyl-1D-myo-inositol 3-phosphate. 1-Phosphatidyl-1D-myo-inositol 3,5-bisphosphate + H2O <=> 1-Phosphatidyl-1D-myo-inositol 3-phosphate + Orthophosphate (R12124, EC 3.1.3.-). Catalysed by phosphatidylinositol 3,5-bisphosphate 5-phosphatase: 131157281, 131161603, 131167120.
* (R)-3-(3,4-Dihydroxyphenyl)lactate <=> 3-(3,4-Dihydroxyphenyl)pyruvate. (R)-3-(3,4-Dihydroxyphenyl)lactate + NADP+ <=> 3-(3,4-Dihydroxyphenyl)pyruvate + NADPH + H+ (R12252, EC 1.1.1.237). Catalysed by hydroxyphenylpyruvate reductase: 131157266, 131158480.
* Polyprenol <=> Dolichol. Dolichol + NADP+ <=> Polyprenol + NADPH + H+ (R12299, EC 1.3.1.94). Catalysed by 3-oxo-5-alpha-steroid 4-dehydrogenase 3 / polyprenol reductase: 131162386.
* Dolichol <=> Dolichyl phosphate. CTP + Dolichol <=> CDP + Dolichyl phosphate (R01018, EC 2.7.1.108). Catalysed by dolichol kinase: 131148421.
* Dolichal <=> ditrans,polycis-Polyprenal. Dolichal + NADP+ <=> ditrans,polycis-Polyprenal + NADPH + H+ (R13444, EC 1.3.1.94). Catalysed by 3-oxo-5-alpha-steroid 4-dehydrogenase 3 / polyprenol reductase: 131162386.
* C22972 <=> C22966 + Hexadecanoic acid. C22972 + H2O <=> C22966 + Hexadecanoic acid (R12687, EC 3.-.-.-). Catalysed by GPI inositol-deacylase: 131167837.
* C22966 <=> C22967. C22966 + H2O <=> C22967 + Unsaturated fatty acid (R13395, EC 3.1.1.-). Catalysed by post-GPI attachment to proteins factor 3: 131146010.
* Daidzin <=> Daidzein. Daidzin + H2O <=> Daidzein + beta-D-Glucose (R13051, EC 3.2.1.21). Catalysed by beta-glucosidase: 131147716, 131149786, 131149787, 131151936, 131166298, 131166577; beta-glucosidase: 131150735, 131160182, 131164849.
* Acyl-[acyl-carrier protein] + Malonyl-[acyl-carrier protein] <=> 3-Oxoacyl-[acyl-carrier protein] + CO2 + Acyl-carrier protein (R02768, EC 2.3.1.179). Catalysed by 3-oxoacyl-[acyl-carrier-protein] synthase II: 131144991, 131148550, 131157005, 131157367, 131163622.

## Other genes on the map
* 131143687: cytochrome b-c1 complex subunit Rieske-4, mitochondrial-like [K00411; EC 7.1.1.8]
* 131167715: cytochrome b-c1 complex subunit Rieske-4, mitochondrial-like [K00411; EC 7.1.1.8]
* 131167816: cytochrome c1-2, heme protein, mitochondrial [K00413]
* 131164743: cytochrome b-c1 complex subunit 6-1, mitochondrial [K00416]
* 131152357: cytochrome b-c1 complex subunit 7 [K00417]
* 131158344: cytochrome b-c1 complex subunit 7-2, mitochondrial-like [K00417]
* 131146142: cytochrome b-c1 complex subunit 9 [K00419]
* 131146505: ATPase 11, plasma membrane-type isoform X1 [K01535; EC 7.1.2.1]
* 131150157: plasma membrane ATPase 4 [K01535; EC 7.1.2.1]
* 131158085: ATPase 9, plasma membrane-type [K01535; EC 7.1.2.1]
* 131158345: ATPase 8, plasma membrane-type [K01535; EC 7.1.2.1]
* 131165857: ATPase 10, plasma membrane-type isoform X1 [K01535; EC 7.1.2.1]
* 131149661: ATP synthase subunit b, chloroplastic [K02109]
* 131150458: ATP synthase subunit b', chloroplastic [K02109]
* 131149660: LOW QUALITY PROTEIN: ATP synthase subunit alpha, chloroplastic [K02111; EC 7.1.2.2, 7.2.2.1]
* 131163064: LOW QUALITY PROTEIN: ATP synthase subunit beta, chloroplastic-like [K02112; EC 7.1.2.2, 7.2.2.1]
* 131162994: ATP synthase delta chain, chloroplastic [K02113]
* 131166446: uncharacterized protein LOC131166446 [K02113]
* 131152789: ATP synthase gamma chain, chloroplastic [K02115]
* 131161454: ATP synthase gamma chain, chloroplastic-like [K02115]
* 131146178: ATP synthase subunit beta, mitochondrial [K02133; EC 7.1.2.2]
* 131154340: ATP synthase subunit beta, mitochondrial-like [K02133; EC 7.1.2.2]
* 131163508: LOW QUALITY PROTEIN: ATP synthase subunit beta, mitochondrial-like [K02133; EC 7.1.2.2]
* 131163685: ATP synthase subunit delta', mitochondrial [K02134]
* 131165699: ATP synthase subunit delta', mitochondrial-like [K02134]
* 131157046: ATP synthase subunit epsilon, mitochondrial [K02135]
* 131159337: ATP synthase subunit epsilon, mitochondrial-like [K02135]
* 131145519: ATP synthase subunit gamma, mitochondrial [K02136]
* 131165044: ATP synthase subunit O, mitochondrial [K02137]
* 131158754: ATP synthase subunit d, mitochondrial [K02138]
* 131151069: uncharacterized protein LOC131151069 [K02140]
* 131158041: uncharacterized protein LOC131158041 [K02140]
* 131155491: V-type proton ATPase subunit H isoform X1 [K02144]
* 131158062: V-type proton ATPase catalytic subunit [K02145; EC 7.1.2.2]
* 131145935: V-type proton ATPase subunit d2 [K02146]
* 131156616: V-type proton ATPase subunit [K02147]
* 131167738: V-type proton ATPase subunit C-like isoform X1 [K02148]
* 131161428: V-type proton ATPase subunit [K02149]
* 131158432: V-type proton ATPase subunit E-like [K02150]
* 131160129: V-type proton ATPase subunit E1 isoform X1 [K02150]
* 131152646: V-type proton ATPase subunit F isoform X1 [K02151]
* 131146027: V-type proton ATPase subunit G1-like [K02152]
* 131165644: V-type proton ATPase subunit G 1 [K02152]
* 131164768: V-type proton ATPase subunit e1 [K02153]
* 131149497: V-type proton ATPase subunit a1 isoform X1 [K02154]
* 131156462: V-type proton ATPase subunit a3 [K02154]
* 131163110: V-type proton ATPase subunit a2-like [K02154]
* 131156429: V-type proton ATPase 16 kDa proteolipid subunit [K02155]
* 131162359: V-type proton ATPase 16 kDa proteolipid subunit [K02155]
* 131160299: cytochrome c oxidase assembly protein COX11, mitochondrial [K02258]
* 131160046: cytochrome c oxidase copper chaperone 1-like [K02260]
* 131150873: cytochrome c oxidase subunit 5b-1, mitochondrial-like isoform X1 [K02265]
* 131157072: cytochrome c oxidase subunit 5b-2, mitochondrial isoform X1 [K02265]
* 131162401: cytochrome c oxidase subunit 6a, mitochondrial [K02266]
* 131157172: cytochrome c oxidase subunit 6b-2 [K02267]
* 131161858: cytochrome c oxidase subunit 6b-1 [K02267]
* 131148237: LOW QUALITY PROTEIN: cytochrome b6 [K02635]
* 131162141: plastocyanin [K02638]
* 131147832: ferredoxin, root R-B2-like [K02639]
* 131163600: ferredoxin-A [K02639]
* 131166368: ferredoxin, root R-B2-like [K02639]
* 131147266: ferredoxin--NADP reductase, leaf isozyme, chloroplastic [K02641; EC 1.18.1.2]
* 131159504: ferredoxin--NADP reductase, root isozyme, chloroplastic [K02641; EC 1.18.1.2]
* 131152349: photosystem I reaction center subunit II, chloroplastic-like [K02692]
* 131154860: photosystem I reaction center subunit IV B, chloroplastic [K02693]
* 131160393: photosystem I reaction center subunit III, chloroplastic [K02694]
* 131160624: uncharacterized protein LOC131160624 [K02698]
* 131160672: photosystem I reaction center subunit psaK, chloroplastic [K02698]
* 131154515: photosystem I reaction center subunit XI, chloroplastic [K02699]
* 131145917: photosystem I reaction center subunit N, chloroplastic [K02701]
* 131143493: LOW QUALITY PROTEIN: photosystem II CP43 reaction center protein-like [K02705]
* 131144730: oxygen-evolving enhancer protein 1, chloroplastic-like [K02716]
* 131149334: oxygen-evolving enhancer protein 2, chloroplastic-like isoform X1 [K02717]
* 131165575: psbP-like protein 1, chloroplastic isoform X1 [K02717]
* 131155498: photosystem II reaction center W protein, chloroplastic [K02721]
* 131144662: photosystem II core complex proteins psbY, chloroplastic [K02723]
* 131144209: photosystem II 10 kDa polypeptide, chloroplastic [K03541]
* 131162930: photosystem II 22 kDa protein, chloroplastic [K03542]
* 131152369: V-type proton ATPase subunit c''1 [K03661]
* 131148194: external alternative NAD(P)H-ubiquinone oxidoreductase B1, mitochondrial-like [K03885; EC 1.6.5.9]
* 131148572: external alternative NAD(P)H-ubiquinone oxidoreductase B1, mitochondrial-like isoform X1 [K03885; EC 1.6.5.9]
* 131149080: internal alternative NAD(P)H-ubiquinone oxidoreductase A1, mitochondrial-like [K03885; EC 1.6.5.9]
* 131149510: external alternative NAD(P)H-ubiquinone oxidoreductase B2, mitochondrial-like isoform X1 [K03885; EC 1.6.5.9]
* 131153190: internal alternative NAD(P)H-ubiquinone oxidoreductase A1, mitochondrial-like [K03885; EC 1.6.5.9]
* 131155547: external alternative NAD(P)H-ubiquinone oxidoreductase B3, mitochondrial-like [K03885; EC 1.6.5.9]
* 131156533: external alternative NAD(P)H-ubiquinone oxidoreductase B3, mitochondrial-like [K03885; EC 1.6.5.9]
* 131162495: NADH dehydrogenase [ubiquinone] iron-sulfur protein 4, mitochondrial [K03937]
* 131155020: NADH dehydrogenase [ubiquinone] iron-sulfur protein 5-B-like isoform X1 [K03938]
* 131159664: NADH dehydrogenase [ubiquinone] iron-sulfur protein 6, mitochondrial [K03939]
* 131160431: NADH dehydrogenase [ubiquinone] 1 alpha subcomplex subunit 1 [K03945]
* 131159226: NADH dehydrogenase [ubiquinone] 1 alpha subcomplex subunit 2 [K03946]
* 131145453: probable NADH dehydrogenase [ubiquinone] 1 alpha subcomplex subunit 5, mitochondrial [K03949]
* 131165102: NADH dehydrogenase [ubiquinone] 1 alpha subcomplex subunit 6 [K03950]
* 131150155: NADH dehydrogenase [ubiquinone] 1 alpha subcomplex subunit 8-B [K03952]
* 131155083: NADH dehydrogenase [ubiquinone] 1 alpha subcomplex subunit 9, mitochondrial [K03953]
* 131151920: acyl carrier protein 2, mitochondrial-like [K03955]
* 131152981: acyl carrier protein 2, mitochondrial [K03955]
* 131166178: acyl carrier protein 1, mitochondrial [K03955]
* 131143522: NADH dehydrogenase [ubiquinone] 1 beta subcomplex subunit 7 [K03963]
* 131156435: NADH dehydrogenase [ubiquinone] 1 beta subcomplex subunit 9 [K03965]
* 131146642: NADH dehydrogenase [ubiquinone] 1 beta subcomplex subunit 10-B [K03966]
* 131143453: uncharacterized protein LOC131143453 [K05289]
* 131149040: uncharacterized protein LOC131149040 isoform X1 [K05289]
* 131154209: uncharacterized protein LOC131154209 [K05290]
* 131155610: uncharacterized protein LOC131155610 isoform X1 [K05291]
* 131155660: uncharacterized protein LOC131155660 [K05292]
* 131164467: uncharacterized protein LOC131164467 isoform X1 [K05293]
* 131145982: cytochrome c-like [K08738]
* 131164694: cytochrome c [K08738]
* 131153483: photosynthetic NDH subunit of lumenal location 3, chloroplastic-like [K08901]
* 131153521: photosynthetic NDH subunit of lumenal location 3, chloroplastic-like [K08901]
* 131154098: photosynthetic NDH subunit of lumenal location 3, chloroplastic-like [K08901]
* 131154099: photosynthetic NDH subunit of lumenal location 3, chloroplastic-like [K08901]
* 131154481: oxygen-evolving enhancer protein 3, chloroplastic-like [K08901]
* 131148739: photosystem II repair protein PSB27-H1, chloroplastic [K08902]
* 131156154: photosystem II reaction center PSB28 protein, chloroplastic [K08903]
* 131168393: photosystem I reaction center subunit V, chloroplastic [K08905]
* 131160186: cytochrome c6, chloroplastic [K08906]
* 131165633: chlorophyll a-b binding protein 6, chloroplastic [K08907]
* 131144754: chlorophyll a-b binding protein, chloroplastic isoform X1 [K08908]
* 131166774: chlorophyll a-b binding protein 7, chloroplastic-like [K08908]
* 131148819: photosystem I chlorophyll a/b-binding protein 3-1, chloroplastic [K08909]
* 131146952: chlorophyll a-b binding protein P4, chloroplastic [K08910]
* 131144238: chlorophyll a-b binding protein of LHCII type 1 [K08912]
* 131155692: chlorophyll a-b binding protein of LHCII type 1-like [K08912]
* 131165481: chlorophyll a-b binding protein of LHCII type 1-like [K08912]
* 131166769: LOW QUALITY PROTEIN: chlorophyll a-b binding protein 1D-like [K08912]
* 131149639: chlorophyll a-b binding protein 37, chloroplastic [K08913]
* 131150295: chlorophyll a-b binding protein 13, chloroplastic [K08914]
* 131167287: chlorophyll a-b binding protein CP29.1, chloroplastic [K08915]
* 131162344: chlorophyll a-b binding protein CP26, chloroplastic [K08916]
* 131163654: chlorophyll a-b binding protein CP24 10A, chloroplastic [K08917]
* 131148005: delta(12)-acyl-lipid-desaturase-like [K10256; EC 1.14.19.6, 1.14.19.22]
* 131165865: delta(12)-fatty-acid desaturase FAD2-like [K10256; EC 1.14.19.6, 1.14.19.22]
* 131167705: delta(12)-fatty-acid desaturase FAD2-like [K10256; EC 1.14.19.6, 1.14.19.22]
* 131167706: delta(12)-fatty-acid desaturase FAD2-like [K10256; EC 1.14.19.6, 1.14.19.22]
* 131167708: delta(12)-fatty-acid desaturase FAD2-like [K10256; EC 1.14.19.6, 1.14.19.22]
* 131159669: probable NADH dehydrogenase [ubiquinone] 1 alpha subcomplex subunit 12 [K11352]
* 131156507: NADH dehydrogenase [ubiquinone] 1 alpha subcomplex subunit 13-B [K11353]
* 131162977: chlorophyll a-b binding protein 7, chloroplastic isoform X1 [K14172]
* 131149824: photosystem I subunit O [K14332]
* 131161697: alpha-(1,4)-fucosyltransferase isoform X1 [K14412; EC 2.4.1.65]
* 131144637: beta-1,3-galactosyltransferase GALT1-like isoform X1 [K14413; EC 2.4.1.-]
* 131165637: beta-1,3-galactosyltransferase GALT1-like isoform X1 [K14413; EC 2.4.1.-]
* 131153195: isoprenylcysteine alpha-carbonyl methylesterase ICME-like [K15889; EC 3.1.1.-]
* 131165372: isoprenylcysteine alpha-carbonyl methylesterase ICME-like [K15889; EC 3.1.1.-]
* 131154049: membrane-bound O-acyltransferase gup1 isoform X1 [K25162]

This pathway is Metabolic pathways - Malania oleifera.
KEGG pathway mof01100

## Modules complete in this genome
* Lysine biosynthesis, DAP aminotransferase pathway, aspartate => lysine (M00527)
* Tocopherol/tocotorienol biosynthesis, homogentisate + phytyl/geranylgeranyl-PP => tocopherol/tocotorienol (M00112)
* Jasmonic acid biosynthesis (M00113)
* Valine/isoleucine biosynthesis, pyruvate => valine / 2-oxobutanoate => isoleucine (M00019)
* Serine biosynthesis, glycerate-3P => serine (M00020)
* Cysteine biosynthesis, serine => cysteine (M00021)
* Shikimate pathway, phosphoenolpyruvate + erythrose-4P => chorismate (M00022)
* Tryptophan biosynthesis, chorismate => tryptophan (M00023)
* GABA (gamma-Aminobutyrate) shunt (M00027)
* Riboflavin biosynthesis, plants and bacteria, GTP => riboflavin/FMN/FAD (M00125)
* Tetrahydrofolate biosynthesis, GTP => THF (M00126)
* Ethylene biosynthesis, methionine => ethylene (M00368)
* C10-C20 isoprenoid biosynthesis, bacteria (M00364)
* C10-C20 isoprenoid biosynthesis, plants (M00366)
* Histidine biosynthesis, PRPP => histidine (M00026)
* Ornithine biosynthesis, glutamate => ornithine (M00028)
* Pyrimidine degradation, uracil => beta-alanine, thymine => 3-aminoisobutanoate (M00046)
* De novo purine biosynthesis, PRPP + glutamine => IMP (M00048)
* Adenine ribonucleotide biosynthesis, IMP => ADP,ATP (M00049)
* Guanine ribonucleotide biosynthesis, IMP => GDP,GTP (M00050)
* Pyrimidine ribonucleotide biosynthesis, UMP => UDP/UTP,CDP/CTP (M00052)
* Inositol phosphate metabolism, Ins(1,3,4)P3 => phytate (M00132)
* Polyamine biosynthesis, arginine => ornithine => putrescine (M00134)
* Deoxyribonucleotide biosynthesis, ADP/GDP/CDP/UDP => dATP/dGTP/dCTP/dUTP (M00053)
* Methionine salvage pathway (M00034)
* Leucine degradation, leucine => acetoacetate + acetyl-CoA (M00036)
* Tyrosine biosynthesis, chorismate => arogenate => tyrosine (M00040)
* beta-Oxidation, acyl-CoA synthesis (M00086)
* GPI-anchor biosynthesis, core oligosaccharide (M00065)
* Flavanone biosynthesis, phenylalanine => naringenin (M00137)
* Flavonoid biosynthesis, naringenin => pelargonidin (M00138)
* N-glycan precursor biosynthesis (M00055)
* Monolignol biosynthesis, phenylalanine/tyrosine => monolignol (M00039)
* Tyrosine degradation, tyrosine => homogentisate (M00044)
* Castasterone biosynthesis, plants, campesterol => castasterone (M00371)
* Citrate cycle, first carbon oxidation, oxaloacetate => 2-oxoglutarate (M00010)
* Glyoxylate cycle (M00012)
* Glycolysis, core module involving three-carbon compounds (M00002)
* Gluconeogenesis, oxaloacetate => fructose-6P (M00003)
* Pentose phosphate pathway (Pentose phosphate cycle) (M00004)
* PRPP biosynthesis, ribose-5P => PRPP (M00005)
* Pentose phosphate pathway, oxidative phase, glucose-6P => ribulose-5P (M00006)
* Glycolysis (Embden-Meyerhof pathway), glucose => pyruvate (M00001)
* Abscisic acid biosynthesis, plants, 9'-cis-neoxanthin/9-cis-violaxanthin => abscisic acid (M00372)
* Ascorbate biosynthesis, plants, fructose-6P => ascorbate (M00114)
* NAD biosynthesis, aspartate => quinolinate => NAD (M00115)
* Glutathione biosynthesis, glutamate => glutathione (M00118)
* Fatty acid elongation in endoplasmic reticulum (M00415)
* Pentose phosphate pathway, non-oxidative phase, fructose-6P => ribose-5P (M00007)
* Proline biosynthesis, glutamate => proline (M00015)
* Methionine biosynthesis, aspartate => homoserine => methionine (M00017)
* Threonine biosynthesis, aspartate => homoserine => threonine (M00018)
* Heme biosynthesis, plants and bacteria, glutamate => heme (M00121)
* Biotin biosynthesis, pimeloyl-ACP/CoA => biotin (M00123)
* C5 isoprenoid biosynthesis, mevalonate pathway (M00095)
* C5 isoprenoid biosynthesis, non-mevalonate pathway (M00096)
* Lycopene biosynthesis, geranylgeranyl-PP => lycopene (M00097)
* Acylglycerol degradation (M00098)
* Sphingosine biosynthesis (M00099)
* Sphingosine degradation (M00100)
* C4-dicarboxylic acid cycle, phosphoenolpyruvate carboxykinase type (M00170)
* C4-dicarboxylic acid cycle, NAD - malic enzyme type (M00171)
* C4-dicarboxylic acid cycle, NADP - malic enzyme type (M00172)
* UDP-Glc biosynthesis, Glc => UDP-Glc (M00549)
* Betaine biosynthesis, choline => betaine (M00555)
* Glycine cleavage system (M00621)
* Assimilatory nitrate reduction, nitrate => ammonia (M00531)
* Photorespiration (M00532)
* N-glycosylation by oligosaccharyltransferase (M00072)
* N-glycan precursor trimming (M00073)
* Isoleucine biosynthesis, threonine => 2-oxobutanoate => isoleucine (M00570)
* Leucine biosynthesis, 2-oxoisovalerate => 2-oxoisocaproate (M00432)
* Pectin degradation (M00081)
* Fatty acid biosynthesis, initiation (M00082)
* Fatty acid biosynthesis, elongation (M00083)
* CAM (Crassulacean acid metabolism), dark (M00168)
* Pyruvate oxidation, pyruvate => acetyl-CoA (M00307)
* beta-Oxidation (M00087)
* Triacylglycerol biosynthesis (M00089)
* Phosphatidylethanolamine (PE) biosynthesis, ethanolamine => PE (M00092)
* Ceramide biosynthesis (M00094)
* Reductive pentose phosphate cycle (Calvin cycle) (M00165)
* CAM (Crassulacean acid metabolism), light (M00169)
* Arginine biosynthesis, ornithine => arginine (M00844)
* Glycogen biosynthesis, glucose-1P => glycogen/starch (M00854)
* Lipoic acid biosynthesis, plants and bacteria, octanoyl-ACP => dihydrolipoyl-E2/H (M00881)
* Lipoic acid biosynthesis, eukaryotes, octanoyl-ACP => dihydrolipoyl-H (M00882)
* Molybdenum cofactor biosynthesis, GTP => molybdenum cofactor (M00880)
* UDP-GlcNAc biosynthesis, eukaryotes, Fru-6P => UDP-GlcNAc (M00892)
* Phenylalanine biosynthesis, chorismate => arogenate => phenylalanine (M00910)
* Pyrimidine deoxyribonucleotide biosynthesis, UDP => dTTP (M00938)
* Gibberellin A12 biosynthesis, plants, GAPP => GA12 (M00927)
* Proline degradation, proline => glutamate (M00970)
* Proline metabolism (M00972)
* Phytosterol biosynthesis, squalene 2,3-epoxide => campesterol/sitosterol (M00917)
* Phylloquinone biosynthesis, chorismate (+ phytyl-PP) => phylloquinol (M00932)
* Plastoquinone biosynthesis, homogentisate + solanesyl-PP => plastoquinol (M00933)
* Pyridoxal phosphate biosynthesis, R5P + glyceraldehyde-3P + glutamine => pyridoxal-P (M00916)
* Thiamine salvage pathway, HMP/HET => TMP (M00899)
* Melatonin biosynthesis, plants, tryptophan => serotonin => melatonin (M00936)
* Gibberellin A4/A1 biosynthesis, plants, GA12/GA53 => GA4/GA1 (M00928)
* UDP-L-Ara biosynthesis, L-Ala => UDP-L-Ala (M00998)
* GDP-L-Fuc biosynthesis, GDP-Man => GDP-L-Fuc (M01016)
* UDP-Xyl/L-Ara biosynthesis, UDP-Glc => UDP-Xyl => UDP-L-Ala (M00997)
* Lutein biosynthesis, plants, lycopene => lutein (M01040)
* UDP-GlcA/GalA biosynthesis, UDP-Glc => UDP-GlcA => UDP-GalA (M00999)
* Sulfoquinovosyldiacylglycerol (SQDG) biosynthesis, glucose-1P => SQDG (M01048)
* UDP-L-Rha biosynthesis, UDP-Glc => UDP-L-Rha (M01021)
* UDP-GlcA biosynthesis, myo-inositol => GlcA => UDP-GlcA (M00994)
* Xanthophyll cycle (M01046)
* UDP-GlcNAc biosynthesis, GlcNAc => UDP-GlcNAc (M01003)
* GDP-Man biosynthesis, Man => GDP-Man (M01015)
* Assimilatory sulfate reduction, plants, sulfate => H2S (M00987)
* Zeaxanthin biosynthesis, lycopene => beta-carotene => zeaxanthin (M01045)
* GDP-L-Fuc biosynthesis, L-Fuc => GDP-L-Fuc (M01001)
* GDP-Man biosynthesis, Fru-6P => GDP-Man (M01000)

## Related pathways
* Glycolysis / Gluconeogenesis; Citrate cycle (TCA cycle); Pentose phosphate pathway; Pentose and glucuronate interconversions; Fructose and mannose metabolism; Galactose metabolism; Ascorbate and aldarate metabolism; Fatty acid biosynthesis; Fatty acid elongation; Fatty acid degradation; Cutin, suberine and wax biosynthesis; Steroid biosynthesis; Ubiquinone and other terpenoid-quinone biosynthesis; Oxidative phosphorylation; Photosynthesis; Photosynthesis - antenna proteins; Arginine biosynthesis; Purine metabolism; Caffeine metabolism; Pyrimidine metabolism; Alanine, aspartate and glutamate metabolism; Glycine, serine and threonine metabolism; Monobactam biosynthesis; Cysteine and methionine metabolism; Valine, leucine and isoleucine degradation; Valine, leucine and isoleucine biosynthesis; Lysine biosynthesis; Lysine degradation; Arginine and proline metabolism; Histidine metabolism; Tyrosine metabolism; Phenylalanine metabolism; Tryptophan metabolism; Phenylalanine, tyrosine and tryptophan biosynthesis; beta-Alanine metabolism; Taurine and hypotaurine metabolism; Phosphonate and phosphinate metabolism; Selenocompound metabolism; Cyanoamino acid metabolism; D-Amino acid metabolism; Glutathione metabolism; Starch and sucrose metabolism; N-Glycan biosynthesis; Other glycan degradation; Various types of N-glycan biosynthesis; Other types of O-glycan biosynthesis; Amino sugar and nucleotide sugar metabolism; Glycosaminoglycan degradation; Exopolysaccharide biosynthesis; Glycerolipid metabolism; Inositol phosphate metabolism; Glycosylphosphatidylinositol (GPI)-anchor biosynthesis; Glycerophospholipid metabolism; Ether lipid metabolism; Arachidonic acid metabolism; Linoleic acid metabolism; alpha-Linolenic acid metabolism; Sphingolipid metabolism; Glycosphingolipid biosynthesis - lacto and neolacto series; Glycosphingolipid biosynthesis - globo and isoglobo series; Glycosphingolipid biosynthesis - ganglio series; Pyruvate metabolism; Glyoxylate and dicarboxylate metabolism; Propanoate metabolism; Butanoate metabolism; C5-Branched dibasic acid metabolism; One carbon pool by folate; Carbon fixation in photosynthetic organisms; Thiamine metabolism; Riboflavin metabolism; Vitamin B6 metabolism; Nicotinate and nicotinamide metabolism; Pantothenate and CoA biosynthesis; Biotin metabolism; Lipoic acid metabolism; Folate biosynthesis; Porphyrin metabolism; Terpenoid backbone biosynthesis; Monoterpenoid biosynthesis; Diterpenoid biosynthesis; Brassinosteroid biosynthesis; Carotenoid biosynthesis; Zeatin biosynthesis; Sesquiterpenoid and triterpenoid biosynthesis; Nitrogen metabolism; Sulfur metabolism; Phenylpropanoid biosynthesis; Flavonoid biosynthesis; Anthocyanin biosynthesis; Isoflavonoid biosynthesis; Flavone and flavonol biosynthesis; Isoquinoline alkaloid biosynthesis; Tropane, piperidine and pyridine alkaloid biosynthesis; Betalain biosynthesis; Glucosinolate biosynthesis; Biosynthesis of various plant secondary metabolites; Biosynthesis of unsaturated fatty acids
